filtered-Reactions.tbl (DriesClose/Validation-PaRMMoSaHN): folate polyglutamylation
Organism: an organism or community that the file does not name
7 reactions and 3 genes.

- ATP + L-Glutamate + Dihydropteroate -> Phosphate + H+ + ADP + Dihydrofolate in the cytosol. 7,8-dihydropteroate:L-glutamate ligase (ADP-forming) (EC 6.3.2.12), encoded by BCPNCO_12275.
- ATP + L-Glutamate + Tetrahydrofolate -> Phosphate + H+ + ADP + THF-L-glutamate in the cytosol. Tetrahydrofolate:L-glutamate gamma-ligase (ADP-forming) (EC 6.3.2.17), encoded by BCPNCO_12275.
- ATP + Formate + Tetrahydrofolate -> Phosphate + ADP + 10-Formyltetrahydrofolate in the cytosol. Formate:tetrahydrofolate ligase (ADP-forming) (EC 6.3.4.3), encoded by BCPNCO_16350.
- ATP + L-Glutamate + 10-Formyltetrahydrofolate -> Phosphate + H+ + ADP + 10-Formyl-THF-L-glutamate in the cytosol. 10-Formyltetrahydrofolate:L-glutamate ligase (ADP-forming) (EC 6.3.2.12), encoded by BCPNCO_12275.
- ATP + L-Glutamate + 10-Formyl-THF-L-glutamate -> Phosphate + H+ + ADP + 10-Formyl-THF-polyglutamate in the cytosol. 10-Formyltetrahydrofolyl L-glutamate:L-glutamate gamma-ligase (ADP-forming) (EC 6.3.2.17), encoded by BCPNCO_12275.
- H2O + Glycine + 5-10-Methylenetetrahydrofolate <-> L-Serine + Tetrahydrofolate in the cytosol. 5,10-Methylenetetrahydrofolate:glycine hydroxymethyltransferase (EC 2.1.2.1), encoded by BCPNCO_11595.
- L-Serine + H4MPT -> H2O + Glycine + 5,10-Methylenetetrahydromethanopterin in the cytosol. 5,10-methylenetetrahydromethanopterin:glycine hydroxymethyltransferase (EC 2.1.2.1), encoded by BCPNCO_11595. Closed in the default model.